glyoxylate assimilation in an organism or community that the file does not name
Subsystem of ecoli_k12 (kshitijtandon/fisabio-gapseq-workshop), a genome-scale metabolic model of an organism or community that the file does not name. It holds 8 reactions and 16 genes.

1. carbonate hydro-lyase (carbon-dioxide-forming), EC 4.2.1.1
   H+ + H2CO3 ⇌ H2O + CO2  (cytosol)
   Genes: (NP_414668.1 or NP_414873.1) and NP_416779.2 and NP_416780.1 and NP_416785.1 and NP_416789.2

2. 3-oxopropanoate:NADP+ oxidoreductase (CoA-malonylating), EC 1.2.1.18
   NADP + CoA + 3-Oxopropanoate ⇌ H+ + NADPH + Malonyl-CoA  (cytosol)
   Genes: NP_415903.4

3. 3-Hydroxypropionyl-CoA hydro-lyase, EC 4.2.1.17
   3-Hydroxypropanoyl-CoA ⇌ H2O + Acrylyl-CoA  (cytosol)
   Genes: (NP_415911.1 or NP_415912.1) and (NP_416843.1 or NP_418288.1)

4. propanoyl-CoA:NADP+ 2-oxidoreductase, EC 1.3.1.84
   NADPH + Acrylyl-CoA → NADP + Propionyl-CoA  (cytosol)
   Genes: NP_417719.1

5. Acetyl-CoA carbon-dioxide ligase, EC 2.1.3.15
   Acetyl-CoA + carboxybiotin → Malonyl-CoA + BIOT  (cytosol)
   Genes: NP_414727.1 and NP_416819.1

6. 3-hydroxypropionate:NADP+ oxidoreductase, EC 1.1.1.298
   H+ + NADPH + 3-Oxopropanoate → NADP + Hydracrylic acid  (cytosol)
   Genes: NP_415528.1

7. biotin-carboxyl-carrier-protein:carbon-dioxide ligase (ADP-forming), EC 6.3.4.14
   ATP + H2CO3 + Holo-[carboxylase] → Phosphate + H+ + ADP + Carboxybiotin-carboxyl-carrier protein  (cytosol)
   Genes: NP_417722.1

8. Acetyl-CoA:carbon-dioxide ligase (ADP-forming), EC 2.1.3.15
   Acetyl-CoA + Carboxybiotin-carboxyl-carrier protein → Malonyl-CoA + Holo-[carboxylase]  (cytosol)
   Genes: NP_414727.1 and NP_416819.1

Genes: NP_414668.1, NP_414873.1, NP_416779.2, NP_416780.1, NP_416785.1, NP_416789.2, NP_415903.4, NP_417719.1, NP_415911.1, NP_415912.1, NP_416843.1, NP_418288.1, NP_414727.1, NP_416819.1, NP_417722.1, NP_415528.1